Cardiolipin Biosynthesis CL(10:0/i-14:0/i-19:0/23:0) (PW183038)

Organism: Homo sapiens
Category: Metabolic

Description:
Cardiolipin (CL) is an important component of the inner mitochondrial membrane where it constitutes about 20% of the total lipid composition. It is essential for the optimal function of numerous enzymes that are involved in mitochondrial energy metabolism (Wikipedia). Cardiolipin biosynthesis occurs mainly in the mitochondria, but there also exists an alternative synthesis route for CDP-diacylglycerol that takes place in the endoplasmic reticulum. This second route may supplement this pathway. All membrane-localized enzymes are coloured dark green in the image. First, dihydroxyacetone phosphate (or glycerone phosphate) from glycolysis is used by the cytosolic enzyme glycerol-3-phosphate dehydrogenase [NAD(+)] to synthesize sn-glycerol 3-phosphate. Second, the mitochondrial outer membrane enzyme glycerol-3-phosphate acyltransferase esterifies an acyl-group to the sn-1 position of sn-glycerol 3-phosphate to form 1-acyl-sn-glycerol 3-phosphate (lysophosphatidic acid or LPA). Third, the enzyme 1-acyl-sn-glycerol-3-phosphate acyltransferase converts LPA into phosphatidic acid (PA or 1,2-diacyl-sn-glycerol 3-phosphate) by esterifying an acyl-group to the sn-2 position of the glycerol backbone. PA is then transferred to the inner mitochondrial membrane to continue cardiolipin synthesis. Fourth, magnesium-dependent phosphatidate cytidylyltransferase catalyzes the conversion of PA into CDP-diacylglycerol. Fifth, CDP-diacylglycerol--glycerol-3-phosphate 3-phosphatidyltransferase synthesizes phosphatidylglycerophosphate (PGP). Sixth, phosphatidylglycerophosphatase and protein-tyrosine phosphatase dephosphorylates PGP to form phosphatidylglycerol (PG). Last, cardiolipin synthase catalyzes the synthesis of cardiolipin by transferring a phosphatidyl group from a second CDP-diacylglycerol to PG. It requires a divalent metal cation cofactor.

References:
PMID 16678169, PMID 21173190, PMID 22409430, PMID 16460752